One subsystem of Model Exported from COBRA Toolbox (emilpaulitz/PCM), a genome-scale metabolic model of Arabidopsis thaliana: 6 reactions and 11 genes.

- Glutamine + Chorismate -> Pyruvate + Glutamate + H+, proton + Anthranilate in the chloroplast. Chorismate pyruvate-lyase (amino-accepting) (EC 4.1.3.27), encoded by (AT1G24807 and ASA2 and AT3G55870 and lcl_NC_045147.1_prot_XP_031496909.1_1362) or (AT1G24909 and ASA2 and AT3G55870 and lcl_NC_045147.1_prot_XP_031496909.1_1362) or (ASB1 and ASA2 and AT3G55870 and lcl_NC_045147.1_prot_XP_031496909.1_1362) or (AT1G24807 and ASA2 and ASA1 and lcl_NC_045147.1_prot_XP_031496909.1_1362) or (AT1G24909 and ASA2 and ASA1 and lcl_NC_045147.1_prot_XP_031496909.1_1362) or (ASB1 and ASA2 and ASA1 and lcl_NC_045147.1_prot_XP_031496909.1_1362). GPR curated from Uniprot stating that this enzyme is aheterotetramer, and a phylogenetic tree from an MSA of allgenes from KEGG associated to this reaction to find out whichof the genes not manually curated in Uniprot is an isoform ofwhich manually curated subunit.
- Indoleglycerol phosphate <-> 2 H+, proton + Glyceraldehyde 3-phosphate + Indole in the chloroplast. (1S,2R)-1-C-(indol-3-yl)glycerol 3-phosphate D-glyceraldehyde-3-phosphate-lyase (EC 4.2.1.20, 4.1.2.8), encoded by (TSA1 and lcl_NC_045138.2_prot_XP_031473079.1_3779) or (TSA1 and TSB1).
- 3 H+, proton + N-(5-Phospho-D-ribosyl)anthranilate -> 1-(2-Carboxyphenylamino)-1-deoxy-D-ribulose 5-phosphate in the chloroplast. N-(5-Phospho-beta-D-ribosyl)anthranilate ketol-isomerase (EC 5.3.1.24), no gene assigned.
- 1-(2-Carboxyphenylamino)-1-deoxy-D-ribulose 5-phosphate -> H2O, water + CO2, carbon dioxide + Indoleglycerol phosphate in the chloroplast. 1-(2-Carboxyphenylamino)-1-deoxy-D-ribulose-5-phosphate carboxy-lyase(cyclizing) (EC 4.1.1.48), no gene assigned.
- Serine + Indole -> H2O, water + L-Tryptophan in the chloroplast. L-serine hydro-lyase (adding indole; L-tryptophan-forming) (EC 4.2.1.20), encoded by (TSA1 and lcl_NC_045138.2_prot_XP_031473079.1_3779) or (TSA1 and TSB1).
- Diphosphate, Pyrophosphate + N-(5-Phospho-D-ribosyl)anthranilate <-> Anthranilate + 5-Phosphoribosyl 1-pyrophosphate in the chloroplast. N-(5-Phospho-D-ribosyl)anthranilate:pyrophosphate phosphoribosyl-transferase (EC 2.4.2.18), encoded by LOC116247970.

Subsystem: MetaCyc:L-tryptophan biosynthesis